BU (cumbof/muODE): L-arginine degradation IV (arginine decarboxylase/agmatine deiminase pathway)
Organism: an organism or community that the file does not name
3 reactions and 3 genes.

1. L-arginine carboxy-lyase (agmatine-forming), EC 4.1.1.19
   H+ + L-Arginine -> CO2 + Agmatine  (cytosol)
   Genes: CP102263_1_1162
   KEGG R00566; MetaNetX MNXR95940

2. Agmatine iminohydrolase, EC 3.5.3.12
   H2O + Agmatine -> NH3 + N-Carbamoylputrescine  (cytosol)
   Genes: CP102263_1_2998
   KEGG R01416; MetaNetX MNXR95529

3. N-Carbamoylputrescine amidohydrolase, EC 3.5.1.53
   2 H+ + H2O + N-Carbamoylputrescine -> CO2 + NH3 + Putrescine  (cytosol)
   Genes: CP102263_1_2997 or CP102263_1_2998
   KEGG R01152; MetaNetX MNXR96800

Genes: CP102263_1_1162, CP102263_1_2997, CP102263_1_2998